Gut microbiome atlas model msp_0903: Valine, leucine and isoleucine biosynthesis
Organism: Oscillibacter sp. 57 20 (metagenomic species pangenome msp_0903)
13 reactions.
The model file names no subsystems; reactions are grouped by the subsystem or pathway that their identifiers have in BiGG, VMH, KEGG or MetaCyc, so a group may be only a fragment of its pathway.

1. rxn00735, EC 1.1.1.85
   NADH + CO2 + 2-Oxobutyrate ⇌ NAD + D-erythro-3-Methylmalate  (cytosol)

2. rxn02751
   H2O + Citraconate ⇌ D-erythro-3-Methylmalate  (cytosol)

3. 3-Carboxy-3-hydroxy-4-methylpentanoate 3-methyl-2-oxobutanoate-lyase (rxn00902), EC 2.3.3.13, 4.1.3.12
   H2O + Acetyl-CoA + 3-Methyl-2-oxobutanoate → CoA + H+ + 2-Isopropylmalate  (cytosol)

4. 2-Isopropylmalate hydro-lyase (rxn02789), EC 4.2.1.33
   2-Isopropylmalate ⇌ H2O + 2-Isopropylmaleate  (cytosol)

5. 3-Isopropylmalate hydro-lyase (rxn02811), EC 4.2.1.33
   3-Isopropylmalate ⇌ H2O + 2-Isopropylmaleate  (cytosol)

6. 3-Isopropylmalate:NAD+ oxidoreductase (rxn03062), EC 1.1.1.85
   NAD + 3-Isopropylmalate ⇌ NADH + H+ + 2-isopropyl-3-oxosuccinate  (cytosol)

7. (R)-2,3-Dihydroxy-3-methylbutanoate:NADP+ oxidoreductase (rxn03068), EC 1.1.1.86
   NADPH + H+ + 2-Oxo-3-hydroxyisovalerate → NADP + 2,3-Dihydroxy-isovalerate  (cytosol)

8. rxn05109, EC 2.3.3.-, 2.3.1.182
   H2O + Pyruvate + Acetyl-CoA → CoA + H+ + D-Citramalate  (cytosol)

9. (R)-2-Methylmalate hydro-lyase (rxn02749), EC 4.2.1.35
   D-Citramalate ⇌ H2O + Citraconate  (cytosol)

10. 2-aceto-2-hydroxybutanoate synthase (rxn08043), EC 4.1.3.18
   Pyruvate + H+ + 2-Oxobutyrate → CO2 + 2-Aceto-2-hydroxybutanoate  (cytosol)

11. (S)-2-Aceto-2-hydroxybutanoate:NADP+ oxidoreductase (isomerizing) (rxn03436), EC 1.1.1.86, 5.4.99.3
   2-Aceto-2-hydroxybutanoate ⇌ (R)-3-Hydroxy-3-methyl-2-oxopentanoate  (cytosol)

12. (R)-2,3-Dihydroxy-3-methylpentanoate:NADP+ oxidoreductase (rxn03435), EC 1.1.1.86
   NADPH + H+ + (R)-3-Hydroxy-3-methyl-2-oxopentanoate → NADP + 2,3-Dihydroxy-3-methylvalerate  (cytosol)

13. (R)-2,3-Dihydroxy-3-methylpentanoate hydro-lyase (rxn03437), EC 4.2.1.9
   2,3-Dihydroxy-3-methylvalerate → H2O + 3MOP  (cytosol)